Pathway: O-Antigen nucleotide sugar biosynthesis - Escherichia coli P12b
KEGG pathway elp00541
Organism: Escherichia coli P12b (Prokaryotes > Bacteria > Enterobacteria > Escherichia)
Projected from a reference pathway through KEGG orthologs, so not all of it need apply to this organism.
Class: Metabolism > Glycan biosynthesis and metabolism

The O-antigen is a repetitive glycan polymer with a repeat unit of two to six sugar residues, and comprises the outermost and immunogenic domain of the lipopolysaccharide (map00540). Most of the sugar residues are derived from nucleotide sugars and the genes for their biosynthesis seem to be well conserved among Gram-negative bacterial species. They include UDP-sugars synthesized from Glc-1P via UDP-Glc or from GlcNAc-1P via UDP-GlcNAc, GDP-sugars synthesized from Fru-6P via GDP-Man, and dTDP-sugars and CDP-sugars synthesized from Glc-1P via dTDP-Glc and CDP-Glc, respectively. CMP-sugars are also synthesized from UDP-GlcNAc. The O-antigen nucleotide sugar biosynthesis genes often form gene clusters with glycosyltransferase genes and other processing genes such as for translocation and polymerization.

UDP-L-FucNAc biosynthesis, UDP-GlcNAc => UDP-L-FucNAc (module M00923, complete in this genome)
1) UDP-N-acetyl-alpha-D-glucosamine => UDP-2-acetamido-2,6-dideoxy-beta-L-arabino-hexos-4-ulose. UDP-N-acetyl-alpha-D-glucosamine <=> UDP-2-acetamido-2,6-dideoxy-beta-L-arabino-hexos-4-ulose + H2O (R09697, EC 4.2.1.115). Catalysed by UDP-N-acetylglucosamine 4,6-dehydratase: wbjB (P12B_c2138).
2) UDP-2-acetamido-2,6-dideoxy-beta-L-arabino-hexos-4-ulose <=> UDP-2-acetamido-2,6-dideoxy-beta-L-lyxo-4-hexulose (R12553, EC 1.1.1.367). Catalysed by UDP-2-acetamido-2,6-beta-L-arabino-hexul-4-ose reductase: capF (P12B_c2137).
3) UDP-2-acetamido-2,6-dideoxy-beta-L-lyxo-4-hexulose => UDP-2-acetamido-2,6-dideoxy-beta-L-talose. UDP-2-acetamido-2,6-dideoxy-beta-L-lyxo-4-hexulose + NADPH + H+ <=> UDP-2-acetamido-2,6-dideoxy-beta-L-talose + NADP+ (R12552, EC 1.1.1.367). Catalysed by UDP-2-acetamido-2,6-beta-L-arabino-hexul-4-ose reductase: capF.
4) UDP-2-acetamido-2,6-dideoxy-beta-L-talose <=> UDP-N-acetyl-beta-L-fucosamine (R10676, EC 5.1.3.28). Catalysed by UDP-N-acetyl-L-fucosamine synthase: capG (P12B_c2136).

dTDP-D-Fuc4NAc biosynthesis, Glc-1P => dTDP-D-Fuc4NAc (module M01025, complete in this genome)
1) D-Glucose 1-phosphate => dTDP-glucose. dTTP + D-Glucose 1-phosphate <=> Diphosphate + dTDP-glucose (R02328, EC 2.7.7.24). Catalysed by glucose-1-phosphate thymidylyltransferase: rfbA (P12B_c3917).
2) dTDP-glucose => dTDP-4-oxo-6-deoxy-D-glucose. dTDP-glucose <=> dTDP-4-oxo-6-deoxy-D-glucose + H2O (R06513, EC 4.2.1.46). Catalysed by dTDP-glucose 4,6-dehydratase: rfbB (P12B_c3916).
3) dTDP-4-oxo-6-deoxy-D-glucose => dTDP-4-amino-4,6-dideoxy-D-galactose. dTDP-4-amino-4,6-dideoxy-D-galactose + 2-Oxoglutarate <=> dTDP-4-oxo-6-deoxy-D-glucose + L-Glutamate (R04438, EC 2.6.1.59). Catalysed by dTDP-4-amino-4,6-dideoxygalactose transaminase: wecE (P12B_c3920).
4) dTDP-4-amino-4,6-dideoxy-D-galactose => dTDP-4-acetamido-4,6-dideoxy-alpha-D-galactose. Acetyl-CoA + dTDP-4-amino-4,6-dideoxy-D-galactose <=> CoA + dTDP-4-acetamido-4,6-dideoxy-alpha-D-galactose (R10142, EC 2.3.1.210). Catalysed by dTDP-4-amino-4,6-dideoxy-D-galactose acyltransferase: rffC (P12B_c3919).

GDP-L-Fuc biosynthesis, GDP-Man => GDP-L-Fuc (module M01016, complete in this genome)
1) GDP-mannose => GDP-4-dehydro-6-deoxy-D-mannose. GDP-mannose <=> GDP-4-dehydro-6-deoxy-D-mannose + H2O (R00888, EC 4.2.1.47). Catalysed by GDPmannose 4,6-dehydratase: P12B_c2157.
2) GDP-4-dehydro-6-deoxy-D-mannose => GDP-L-fucose. GDP-L-fucose + NADP+ <=> GDP-4-dehydro-6-deoxy-D-mannose + NADPH + H+ (R05692, EC 1.1.1.271). Catalysed by GDP-L-fucose synthase: wcaG (P12B_c2156).

UDP-ManNAcA biosynthesis, UDP-GlcNAc => UDP-ManNAcA (module M01014, complete in this genome)
1) UDP-N-acetyl-alpha-D-glucosamine <=> UDP-N-acetyl-D-mannosamine (R00420, EC 5.1.3.14). Catalysed by UDP-N-acetylglucosamine 2-epimerase (non-hydrolysing): wecB (P12B_c3914).
2) UDP-N-acetyl-D-mannosamine => UDP-N-acetyl-D-mannosaminouronate. UDP-N-acetyl-D-mannosamine + 2 NAD+ + H2O <=> UDP-N-acetyl-D-mannosaminouronate + 2 NADH + 2 H+ (R03317, EC 1.1.1.336). Catalysed by UDP-N-acetyl-D-mannosaminuronic acid dehydrogenase: wecC (P12B_c3915).

Further reactions
- UDP-glucose => UDP-glucuronate. UDP-glucose + H2O + 2 NAD+ <=> UDP-glucuronate + 2 NADH + 2 H+ (R00286, EC 1.1.1.22). Catalysed by UDPglucose 6-dehydrogenase: P12B_c2132.
- D-Mannose 1-phosphate <=> GDP-mannose. GTP + D-Mannose 1-phosphate <=> Diphosphate + GDP-mannose (R00885, EC 2.7.7.13). Catalysed by mannose-1-phosphate guanylyltransferase: cpsB (P12B_c2153).
- D-Glucose 1-phosphate <=> UDP-glucose. UTP + D-Glucose 1-phosphate <=> Diphosphate + UDP-glucose (R00289, EC 2.7.7.9). Catalysed by UTP--glucose-1-phosphate uridylyltransferase: galF (P12B_c2144), galU (P12B_c1903).
- N-Acetyl-alpha-D-glucosamine 1-phosphate => UDP-N-acetyl-alpha-D-glucosamine. UTP + N-Acetyl-alpha-D-glucosamine 1-phosphate <=> Diphosphate + UDP-N-acetyl-alpha-D-glucosamine (R00416, EC 2.7.7.23). Catalysed by bifunctional UDP-N-acetylglucosamine pyrophosphorylase / glucosamine-1-phosphate N-acetyltransferase: glmU (P12B_c3868).

Other genes on the map
- galE (P12B_c0722): UDP-galactose-4-epimerase [K01784; EC 5.1.3.2]
- manA (P12B_c1471): Mannose-6-phosphate isomerase [K01809; EC 5.3.1.8]
- cpsG (P12B_c2152): Phosphomannomutase [K01840; EC 5.4.2.8]

Compounds on the reference map, across all species
UDP-glucose; UDP-N-acetyl-alpha-D-glucosamine; UDP-alpha-D-galactose; D-Fructose 6-phosphate; GDP-mannose; D-Glucose 1-phosphate; CMP-N-acetylneuraminate; UDP-glucuronate; UDP-N-acetyl-D-galactosamine; N-Acetylneuraminate; D-Mannose 6-phosphate; GDP-L-fucose; CDP-glucose; UDP-D-galacturonate; D-Mannose 1-phosphate; N-Acetyl-D-mannosamine; dTDP-4-dehydro-beta-L-rhamnose; dTDP-glucose; UDP-N-acetyl-D-mannosamine; CDP-4-dehydro-6-deoxy-D-glucose; GDP-4-dehydro-6-deoxy-D-mannose; CDP-abequose; UDP-L-iduronate; GDP-6-deoxy-D-talose; GDP-6-deoxy-D-mannose; dTDP-6-deoxy-beta-L-talose; dTDP-L-rhamnose; CDP-3,6-dideoxy-D-glucose; CDP-3,6-dideoxy-D-mannose; UDP-alpha-D-galactofuranose; dTDP-4-amino-4,6-dideoxy-D-glucose; CDP-4-dehydro-3,6-dideoxy-D-glucose; dTDP-4-amino-4,6-dideoxy-D-galactose; N-Acetyl-alpha-D-glucosamine 1-phosphate; UDP-N-acetyl-2-amino-2-deoxy-D-glucuronate; UDP-2-acetamido-4-dehydro-2,6-dideoxyglucose; UDP-2-acetamido-4-amino-2,4,6-trideoxy-alpha-D-glucose; dTDP-4-acetamido-4,6-dideoxy-D-glucose; UDP-N-acetyl-D-mannosaminouronate; dTDP-D-fucose; dTDP-4-oxo-6-deoxy-D-glucose; dTDP-3-oxo-6-deoxy-D-glucose; dTDP-3-amino-3,6-dideoxy-D-glucose; UDP-N-acetyl-D-galactosaminuronic acid; CDP-4-dehydro-3,6-dideoxy-D-glucose epimer; CDP-ascarylose; UDP-2,3-diacetamido-2,3-dideoxy-alpha-D-glucuronate; UDP-2,3-diacetamido-2,3-dideoxy-alpha-D-mannuronate; UDP-2-acetamido-2,6-dideoxy-beta-L-arabino-hexos-4-ulose; dTDP-3-amino-3,6-dideoxy-alpha-D-galactopyranose; dTDP-3-dehydro-6-deoxy-alpha-D-galactopyranose; UDP-4-amino-4,6-dideoxy-N-acetyl-beta-L-altrosamine; UDP-2,4-bis(acetamido)-2,4,6-trideoxy-beta-L-altropyranose; 2,4-Bis(acetamido)-2,4,6-trideoxy-beta-L-altropyranose; Pseudaminic acid; CMP-pseudaminic acid; dTDP-3-acetamido-3,6-dideoxy-alpha-D-galactopyranose; UDP-2-acetamido-3-amino-2,3-dideoxy-alpha-D-glucuronate; UDP-2-acetamido-2-deoxy-alpha-D-ribo-hex-3-uluronate; dTDP-4-acetamido-4,6-dideoxy-alpha-D-galactose; GDP-4-dehydro-3,6-dideoxy-alpha-D-mannose; GDP-beta-L-colitose; GDP-4-amino-4,6-dideoxy-alpha-D-mannose; GDP-4-acetamido-4,6-dideoxy-alpha-D-mannose; dTDP-alpha-D-fucofuranose; UDP-2-acetamido-2,6-dideoxy-beta-L-talose; UDP-2-acetamido-2,6-dideoxy-beta-L-lyxo-4-hexulose; UDP-N-acetyl-beta-L-fucosamine; UDP-2-acetamido-2-deoxy-alpha-D-galacturonamide; UDP-2,3-dideoxy-2-acetamido-3-acetamidino-alpha-D-mannuronic acid; UDP-2-acetamido-4-(D-alanylamino)-2,4,6-trideoxy-alpha-D-glucopyranose; UDP-2-acetamido-4-(D-alanylamino)-2,4,6-trideoxy-alpha-D-mannopyranose; 2-Acetamido-4-(D-alanylamino)-2,4,6-trideoxy-D-mannopyranose; 5-N-Acetyl-7-N-(D-alanyl)-legionaminic acid; CMP-5-N-acetyl-7-N-(D-alanyl)-legionaminic acid; UDP-2,4-diacetamido-2,4,6-trideoxy-beta-L-idose; UDP-2,4-diacetamido-2,4,6-trideoxy-beta-L-gulose; 2,4-Diacetamido-2,4,6-trideoxy-beta-L-gulose; 5,7-Diacetamido-3,5,7,9-tetradeoxy-L-glycero-D-galacto-non-2-ulosonic acid; CMP-5,7-diacetamido-3,5,7,9-tetradeoxy-L-glycero-D-galacto-non-2-ulosonic acid; dTDP-3-acetamido-3,6-dideoxy-alpha-D-glucose; UDP-2-acetamido-2,6-dideoxy-beta-L-mannose; UDP-2-acetamido-2,6-dideoxy-beta-L-glucose; UDP-2-acetamido-2,6-dideoxy-alpha-D-galactose; UDP-2-acetamido-2,6-dideoxy-alpha-D-glucose; UDP-2,6-dideoxy-2-acetamidino-beta-L-galactose; UDP-4-amino-4,6-dideoxy-N-acetyl-beta-L-idosamine; GDP-N-formyl-alpha-D-perosamine; UDP-2-acetamido-4-amino-2,4,6-trideoxy-D-galactose; UDP-2-acetamido-2-deoxy-L-altruronic acid

Modules complete in this genome
- CMP-KDO biosynthesis, ribulose-5P => CMP-KDO (M00063)
- ADP-LDmanHep biosynthesis, sedoheptulose-7P => ADP-LDmanHep (M00064)
- Und-P-alpha-L-Ara4N biosynthesis, UDP-Glc => UDP-L-Ara4FN => Und-P-alpha-L-Ara4N (M00761)
- UDP-L-FucNAc biosynthesis, UDP-GlcNAc => UDP-L-FucNAc (M00923)
- GDP-L-Fuc biosynthesis, GDP-Man => GDP-L-Fuc (M01016)
- UDP-ManNAcA biosynthesis, UDP-GlcNAc => UDP-ManNAcA (M01014)
- dTDP-D-Fuc4NAc biosynthesis, Glc-1P => dTDP-D-Fuc4NAc (M01025)

Related pathways
- Amino sugar and nucleotide sugar metabolism
